AGORA2 Acinetobacter baumannii AB4A3: Fatty acid oxidation
Organism: Acinetobacter baumannii AB4A3
8 reactions and 11 genes.

1. acetyl-CoA C-acyltransferase (butanoyl-CoA) (r) (ACACT2r), EC 2.3.1.16
   Acetyl-CoA + Butanoyl-CoA <-> 3-Oxohexanoyl-CoA + CoA  (cytosol)
   Genes: (B821_RS0110580 or B821_RS0110625 or B821_RS0111785 or B821_RS0115480 or B821_RS0105040) or (B821_RS0105430 or B821_RS0105225 or B821_RS0110580 or B821_RS0110625 or B821_RS0106730 or B821_RS0105040 or B821_RS0115480 or B821_RS0111785)

2. acetyl-CoA C-acyltransferase (hexanoyl-CoA) (r) (ACACT3r), EC 2.3.1.16
   Acetyl-CoA + Hexanoyl-CoA (n-C6:0CoA) <-> 3-Oxooctanoyl-CoA + CoA  (cytosol)
   Genes: B821_RS0110580 or B821_RS0110625 or B821_RS0111785 or B821_RS0115480 or B821_RS0105040

3. acetyl-CoA C-acyltransferase (octanoyl-CoA) (r) (ACACT4r), EC 2.3.1.16
   Acetyl-CoA + Octanoyl-CoA (n-C8:0CoA) <-> 3-Oxodecanoyl-CoA + CoA  (cytosol)
   Genes: B821_RS0115480 or B821_RS0111785 or B821_RS0110625 or B821_RS0110580 or B821_RS0105040

4. acetyl-CoA C-acyltransferase (decanoyl-CoA) (r) (ACACT5r), EC 2.3.1.16
   Acetyl-CoA + Decanoyl-CoA (n-C10:0CoA) <-> 3-Oxododecanoyl-CoA + CoA  (cytosol)
   Genes: B821_RS0115480 or B821_RS0111785 or B821_RS0110625 or B821_RS0110580 or B821_RS0105040

5. acetyl-CoA C-acyltransferase (dodecanoyl-CoA) (r) (ACACT6r), EC 2.3.1.16
   Acetyl-CoA + Dodecanoyl-CoA (n-C12:0CoA) <-> 3-Oxotetradecanoyl-CoA + CoA  (cytosol)
   Genes: B821_RS0110580 or B821_RS0110625 or B821_RS0115480 or B821_RS0111785 or B821_RS0105040

6. acetyl-CoA C-acyltransferase (tetradecanoyl-CoA) (r) (ACACT7r), EC 2.3.1.16
   Acetyl-CoA + Tetradecanoyl-CoA (n-C14:0CoA) <-> 3-oxopalmitoyl-CoA(4-) + CoA  (cytosol)
   Genes: B821_RS0110580 or B821_RS0110625 or B821_RS0111785 or B821_RS0115480 or B821_RS0105040

7. Acetyl Coenzyme A Acp Transacylase (ACOATA), EC 2.3.1.38
   acyl carrier protein + Acetyl-CoA <-> Acetyl-ACP + CoA  (cytosol)
   Genes: B821_RS0109875 and unknown gene

8. Malonyl Coenzyme A-Acp Transacylase (MCOATA), EC 2.3.1.85
   acyl carrier protein + Malonyl-CoA <-> CoA + Malonyl-[acyl-carrier protein]  (cytosol)
   Genes: B821_RS0107095 or B821_RS0117885

Genes: B821_RS0110580, B821_RS0110625, B821_RS0111785, B821_RS0115480, B821_RS0105040, B821_RS0105430, B821_RS0105225, B821_RS0106730, B821_RS0109875, B821_RS0107095, B821_RS0117885